Cardiolipin Biosynthesis CL(16:0/19:0/i-22:0/i-22:0) (SMP0206907)

Organism: Homo sapiens
Category: Metabolic

Description
Cardiolipin (CL) is an important component of the inner mitochondrial membrane where it constitutes about 20% of the total lipid composition. It is essential for the optimal function of numerous enzymes that are involved in mitochondrial energy metabolism (Wikipedia). Cardiolipin biosynthesis occurs mainly in the mitochondria, but there also exists an alternative synthesis route for CDP-diacylglycerol that takes place in the endoplasmic reticulum. This second route may supplement this pathway. All membrane-localized enzymes are coloured dark green in the image. First, dihydroxyacetone phosphate (or glycerone phosphate) from glycolysis is used by the cytosolic enzyme glycerol-3-phosphate dehydrogenase [NAD(+)] to synthesize sn-glycerol 3-phosphate. Second, the mitochondrial outer membrane enzyme glycerol-3-phosphate acyltransferase esterifies an acyl-group to the sn-1 position of sn-glycerol 3-phosphate to form 1-acyl-sn-glycerol 3-phosphate (lysophosphatidic acid or LPA). Third, the enzyme 1-acyl-sn-glycerol-3-phosphate acyltransferase converts LPA into phosphatidic acid (PA or 1,2-diacyl-sn-glycerol 3-phosphate) by esterifying an acyl-group to the sn-2 position of the glycerol backbone. PA is then transferred to the inner mitochondrial membrane to continue cardiolipin synthesis. Fourth, magnesium-dependent phosphatidate cytidylyltransferase catalyzes the conversion of PA into CDP-diacylglycerol. Fifth, CDP-diacylglycerol--glycerol-3-phosphate 3-phosphatidyltransferase synthesizes phosphatidylglycerophosphate (PGP). Sixth, phosphatidylglycerophosphatase and protein-tyrosine phosphatase dephosphorylates PGP to form phosphatidylglycerol (PG). Last, cardiolipin synthase catalyzes the synthesis of cardiolipin by transferring a phosphatidyl group from a second CDP-diacylglycerol to PG. It requires a divalent metal cation cofactor.

References
PMID 16678169, PMID 21173190, PMID 22409430, PMID 18238778, PMID 16460752, PMID 24549054, PMID 7772607, PMID 14702039, PMID 17974005